One subsystem of Gut microbiome atlas model msp_1584, a genome-scale metabolic model of Pseudoflavonifractor capillosus (metagenomic species pangenome msp_1584): 9 reactions.
The model file names no subsystems; reactions are grouped by the subsystem or pathway that their identifiers have in BiGG, VMH, KEGG or MetaCyc, so a group may be only a fragment of its pathway.

1. Propinol adenylate:CoA ligase (AMP-forming), EC 6.2.1.1, 6.2.1.17
   CoA + Propionyladenylate => AMP + Propionyl-CoA  (cytosol)

2. acetyl-CoA:phosphate acetyltransferase, EC 2.3.1.8
   Phosphate + H+ + Propionyl-CoA <=> CoA + Propionyl phosphate  (cytosol)

3. ATP:acetate phosphotransferase, EC 2.7.2.1, 2.7.2.15
   ADP + Propionyl phosphate => ATP + H+ + Propionate  (cytosol)

4. Acetyl-CoA:propanoate CoA-transferase, EC 2.8.3.1
   Propionate + Lactoyl-CoA <=> Propionyl-CoA + L-Lactate  (cytosol)

5. 2-Methylcitrate oxaloacetate-lyase, EC 2.3.3.5, 4.1.3.31
   H2O + Oxaloacetate + Propionyl-CoA => CoA + H+ + 2-Methylcitrate  (cytosol)

6. Propanoyl-CoA:(acceptor) 2,3-oxidoreductase, EC 1.3.99.3
   Propionyl-CoA + Electron-transferring flavoprotein <=> Acrylyl-CoA + Reduced electron-transferring flavoprotein  (cytosol)

7. 2-Hydroxybutyrate:NAD+ oxidoreductase, EC 1.1.1.27
   NADH + H+ + 2-Oxobutyrate => NAD + 2-Hydroxybutyrate  (cytosol)

8. Propanoate:CoA ligase (AMP-forming), EC 6.2.1.1, 6.2.1.17
   PPi + Propionyladenylate => ATP + H+ + Propionate  (cytosol)

9. Acetyl-CoA:formate C-acetyltransferase, EC 2.3.1.54
   CoA + 2-Oxobutyrate => Formate + Propionyl-CoA  (cytosol)

Subsystem: Propanoate metabolism